A KEGG organism pathway
Organism: Mycobacterium tuberculosis variant bovis BCG Korea 1168P (Prokaryotes > Bacteria > Actinomycetota > Mycobacterium)
Projected from a reference pathway through KEGG orthologs, so not all of it need apply to this organism.

Reaction sequence 1 (genes listed for only part of it):
1. L-Aspartate => 4-Phospho-L-aspartate. ATP + L-Aspartate <=> ADP + 4-Phospho-L-aspartate (R00480, EC 2.7.2.4). Catalysed by aspartate kinase: K60_038490.
2. 4-Phospho-L-aspartate => L-Aspartate 4-semialdehyde. L-Aspartate 4-semialdehyde + Orthophosphate + NADP+ <=> 4-Phospho-L-aspartate + NADPH + H+ (R02291, EC 1.2.1.11). Catalysed by aspartate-semialdehyde dehydrogenase: K60_038480.
3. L-Aspartate 4-semialdehyde <=> L-Homoserine. L-Homoserine + NAD+ <=> L-Aspartate 4-semialdehyde + NADH + H+ (R01773, EC 1.1.1.3). Catalysed by homoserine dehydrogenase: K60_013880. Alternatively: L-Homoserine + NADP+ <=> L-Aspartate 4-semialdehyde + NADPH + H+ (R01775, EC 1.1.1.3). Catalysed by homoserine dehydrogenase: K60_013880.
4. L-Homoserine <=> O-Succinyl-L-homoserine. Succinyl-CoA + L-Homoserine <=> CoA + O-Succinyl-L-homoserine (R01777, EC 2.3.1.46). Catalysed by homoserine O-acetyltransferase/O-succinyltransferase: K60_034770.
5. O-Succinyl-L-homoserine => L-Cystathionine. O-Succinyl-L-homoserine + L-Cysteine <=> L-Cystathionine + Succinate (R03260, EC 2.5.1.48). Catalysed by cystathionine gamma-synthase: K60_011590.
6. From the product of step 3: L-Homoserine => O-Phospho-L-homoserine. ATP + L-Homoserine <=> ADP + O-Phospho-L-homoserine (R01771, EC 2.7.1.39). Catalysed by homoserine kinase: K60_013910.
7. O-Phospho-L-homoserine => L-Cystathionine. Reaction R13363. No gene is listed for this step.
8. L-Cystathionine => L-Homocysteine. L-Cystathionine + H2O <=> L-Homocysteine + Ammonia + Pyruvate (R01286, EC 4.4.1.13). Catalysed by cysteine-S-conjugate beta-lyase: K60_000840, K60_023770.
9. L-Homocysteine => L-Methionine. 5-Methyltetrahydrofolate + L-Homocysteine <=> Tetrahydrofolate + L-Methionine (R00946, EC 2.1.1.13). Catalysed by 5-methyltetrahydrofolate--homocysteine methyltransferase: K60_022040. Alternatively: 5-Methyltetrahydropteroyltri-L-glutamate + L-Homocysteine <=> Tetrahydropteroyltri-L-glutamate + L-Methionine (R04405, EC 2.1.1.14). Catalysed by 5-methyltetrahydropteroyltriglutamate--homocysteine methyltransferase: K60_012190.

Reaction sequence 2:
1. L-Serine <=> O-Acetyl-L-serine. L-Serine + Acetyl-CoA <=> O-Acetyl-L-serine + CoA (R00586, EC 2.3.1.30). Catalysed by serine O-acetyltransferase: K60_024280.
2. O-Acetyl-L-serine + Hydrogen sulfide => L-Cysteine. O-Acetyl-L-serine + Hydrogen sulfide <=> L-Cysteine + Acetate (R00897, EC 2.5.1.47). Catalysed by cysteine synthase: K60_038220, K60_024270.

Reaction sequence 3 (genes listed for only part of it):
1. L-Methionine => S-Adenosyl-L-methionine. Orthophosphate + Diphosphate + S-Adenosyl-L-methionine <=> ATP + L-Methionine + H2O (R00177, EC 2.5.1.6). Catalysed by S-adenosylmethionine synthetase: K60_014950.
2. S-Adenosyl-L-methionine => S-Adenosyl-L-homocysteine. Reaction R04858. No gene is listed for this step.
3. S-Adenosyl-L-homocysteine => L-Homocysteine. S-Adenosyl-L-homocysteine + H2O <=> Adenosine + L-Homocysteine (R00192, EC 3.13.2.1). Catalysed by adenosylhomocysteinase: K60_033770.
4. L-Serine + L-Homocysteine => L-Cystathionine. L-Serine + L-Homocysteine <=> L-Cystathionine + H2O (R01290, EC 4.2.1.22). Catalysed by cystathionine beta-synthase: K60_011570.

Further reactions:
  S-Adenosylmethioninamine => 5'-Methylthioadenosine. S-Adenosylmethioninamine + Putrescine <=> 5'-Methylthioadenosine + Spermidine (R01920, EC 2.5.1.16). Catalysed by spermidine synthase: K60_027050.
  5'-Methylthioadenosine => 5-Methylthio-D-ribose. 5'-Methylthioadenosine + H2O <=> Adenine + 5-Methylthio-D-ribose (R01401, EC 3.2.2.9). Catalysed by adenosylhomocysteine nucleosidase: K60_001030.
  5'-Methylthioadenosine => S-Methyl-5-thio-D-ribose 1-phosphate. 5'-Methylthioadenosine + Orthophosphate <=> Adenine + S-Methyl-5-thio-D-ribose 1-phosphate (R01402, EC 2.4.2.28). Catalysed by 5'-methylthioadenosine phosphorylase: K60_005680; purine-nucleoside/S-methyl-5'-thioadenosine phosphorylase / adenosine deaminase: K60_022320.
  S-Adenosyl-L-homocysteine => S-Ribosyl-L-homocysteine. S-Adenosyl-L-homocysteine + H2O <=> S-Ribosyl-L-homocysteine + Adenine (R00194, EC 3.2.2.9). Catalysed by adenosylhomocysteine nucleosidase: K60_001030.
  Methanethiol => L-Methionine. O-Acetyl-L-homoserine + Methanethiol <=> L-Methionine + Acetate (R00651, EC 2.5.1.49). Catalysed by O-acetylhomoserine (thiol)-lyase: K60_034760.
  L-Homocysteine => L-Methionine. S-Methyl-L-methionine + L-Homocysteine <=> 2 L-Methionine (R11063, EC 2.1.1.10). Catalysed by homocysteine S-methyltransferase: K60_025530.
  L-Homoserine => O-Acetyl-L-homoserine. Acetyl-CoA + L-Homoserine <=> CoA + O-Acetyl-L-homoserine (R01776, EC 2.3.1.31). Catalysed by homoserine O-acetyltransferase/O-succinyltransferase: K60_034770.
  O-Acetyl-L-homoserine => L-Homocysteine. O-Acetyl-L-homoserine + Hydrogen sulfide <=> L-Homocysteine + Acetate (R01287, EC 2.5.1.49). Catalysed by O-acetylhomoserine (thiol)-lyase: K60_034760.
  O-Acetyl-L-homoserine => L-Homocysteine. O-Acetyl-L-homoserine + Thiosulfate + Thioredoxin + H+ <=> L-Homocysteine + Sulfite + Thioredoxin disulfide + Acetate (R02026). Catalysed by cystathionine gamma-synthase: K60_011590; O-acetylhomoserine (thiol)-lyase: K60_034760.
  O-Acetyl-L-homoserine => L-Cystathionine. O-Acetyl-L-homoserine + L-Cysteine <=> L-Cystathionine + Acetate (R03217, EC 2.5.1.48). Catalysed by cystathionine gamma-synthase: K60_011590.
  O-Succinyl-L-homoserine => 2-Oxobutanoate. O-Succinyl-L-homoserine + H2O <=> 2-Oxobutanoate + Succinate + Ammonia (R00999, EC 2.5.1.48). Catalysed by cystathionine gamma-synthase: K60_011590.
  2-Oxobutanoate <=> (S)-2-Aminobutanoate. (S)-2-Aminobutanoate + 2-Oxoglutarate <=> 2-Oxobutanoate + L-Glutamate (R10991, EC 2.6.1.42). Catalysed by branched-chain amino acid aminotransferase: K60_022920.
  (S)-2-Aminobutanoate => gamma-L-Glutamyl-L-2-aminobutyrate. ATP + L-Glutamate + (S)-2-Aminobutanoate <=> ADP + Orthophosphate + gamma-L-Glutamyl-L-2-aminobutyrate (R10993, EC 6.3.2.2). Catalysed by glutamate---cysteine ligase: K60_038430.
  O-Succinyl-L-homoserine => L-Homocysteine. O-Succinyl-L-homoserine + Hydrogen sulfide <=> L-Homocysteine + Succinate (R01288, EC 2.5.1.48, 2.5.1.-). Catalysed by cystathionine gamma-synthase: K60_011590; O-succinylhomoserine sulfhydrylase: K60_004100.
  L-Cysteine <=> Pyruvate. L-Cysteine + H2O <=> Hydrogen sulfide + Pyruvate + Ammonia (R00782, EC 4.4.1.13, 4.4.1.28). Catalysed by cysteine-S-conjugate beta-lyase: K60_000840, K60_023770; L-cysteine desulfidase: K60_038220.
  Mercaptopyruvate => Pyruvate. Mercaptopyruvate + Thioredoxin <=> Hydrogen sulfide + Pyruvate + Thioredoxin disulfide (R03105, EC 2.8.1.2). Catalysed by thiosulfate/3-mercaptopyruvate sulfurtransferase: K60_008690, K60_032340, K60_023750, K60_034130.
  L-Cystine => Thiocysteine. L-Cystine + H2O <=> Pyruvate + Ammonia + Thiocysteine (R02408, EC 4.4.1.13). Catalysed by cysteine-S-conjugate beta-lyase: K60_000840, K60_023770.
  L-Serine => Dehydroalanine. L-Serine <=> Dehydroalanine + H2O (R00590, EC 4.3.1.17). Catalysed by L-serine dehydratase: K60_000760.
  O-Phospho-L-serine <=> 3-Phosphonooxypyruvate. O-Phospho-L-serine + 2-Oxoglutarate <=> 3-Phosphonooxypyruvate + L-Glutamate (R04173, EC 2.6.1.52). Catalysed by phosphoserine aminotransferase: K60_009430.
  3-Phosphonooxypyruvate <=> 3-Phospho-D-glycerate. 3-Phospho-D-glycerate + NAD+ <=> 3-Phosphonooxypyruvate + NADH + H+ (R01513, EC 1.1.1.95). Catalysed by D-3-phosphoglycerate dehydrogenase / 2-oxoglutarate reductase: K60_007760, K60_031060.
  O-Phospho-L-serine => L-Cysteine. O-Phospho-L-serine + Hydrogen sulfide <=> L-Cysteine + Orthophosphate (R07274, EC 2.5.1.47). Catalysed by cysteine synthase: K60_038220, K60_024270.
  O-Phospho-L-serine => S-Sulfo-L-cysteine. O-Phospho-L-serine + Thiosulfate <=> S-Sulfo-L-cysteine + Orthophosphate (R12092, EC 2.8.5.1). Catalysed by S-sulfo-L-cysteine synthase (3-phospho-L-serine-dependent): K60_009060.
  (2R)-3-Sulfolactate <=> 3-Sulfopyruvate. (2R)-3-Sulfolactate + NAD+ <=> 3-Sulfopyruvate + NADH + H+ (R07136, EC 1.1.1.37). Catalysed by malate dehydrogenase: K60_013310.

Compounds on the reference map, across all species:
S-Adenosyl-L-methionine; S-Adenosyl-L-homocysteine; Pyruvate; L-Alanine; L-Aspartate; Glutathione; Sulfate; L-Serine; L-Methionine; Sulfite; L-Cysteine; 2-Oxobutanoate; L-Homocysteine; 5'-Methylthioadenosine; 3-Phospho-D-glycerate; L-Homoserine; Hydrogen sulfide; Methanethiol; L-Aspartate 4-semialdehyde; L-Cystine; L-Cysteate; 3-Sulfino-L-alanine; D-Cysteine; Mercaptopyruvate; O-Acetyl-L-serine; O-Phospho-L-serine; O-Acetyl-L-homoserine; O-Succinyl-L-homoserine; S-Adenosylmethioninamine; 4-Methylthio-2-oxobutanoic acid; 1-Aminocyclopropane-1-carboxylate; L-Homocystine; Thiocysteine; Dehydroalanine; L-Cystathionine; (S)-2-Aminobutanoate; L-Methionine S-oxide; 4-Phospho-L-aspartate; 5-Methylthio-D-ribose; N-Formylmethionine; 3-Phosphonooxypyruvate; S-Inosyl-L-homocysteine; S-Ribosyl-L-homocysteine; S-Methyl-5-thio-D-ribose 1-phosphate; S-Methyl-5-thio-D-ribulose 1-phosphate; Nicotianamine; Aminoacyl-L-methionine; S-Glutathionyl-L-cysteine; 3-Sulfinylpyruvate; 3-Sulfopyruvate; 3-Mercaptolactate; S-Sulfo-L-cysteine; Ethylene; 3-(Methylthio)propanoate; Sulfur dioxide; 1-Deoxy-D-xylulose 5-phosphate; HSO3-; (S)-3-Sulfolactate; (2R)-3-Sulfolactate; 1,2-Dihydroxy-5-(methylthio)pent-1-en-3-one; 2,3-Diketo-5-methylthiopentyl-1-phosphate; 2-Hydroxy-3-keto-5-methylthiopentenyl-1-phosphate; N-Acyl-L-homoserine lactone; 5'-S-Methyl-5'-thioinosine; gamma-L-Glutamyl-L-2-aminobutyrate; Ophthalmate; S-Methyl-1-thio-D-xylulose 5-phosphate

The pathway described above: Cysteine and methionine metabolism - Mycobacterium tuberculosis variant bovis BCG Korea 1168P
KEGG pathway mbk00270
Class: Metabolism > Amino acid metabolism

Cysteine and methionine are sulfur-containing amino acids. Cysteine is synthesized from serine through different pathways in different organism groups. In bacteria and plants, cysteine is converted from serine (via acetylserine) by transfer of hydrogen sulfide. In animals, methionine-derived homocysteine is used as sulfur source and its condensation product with serine (cystathionine) is converted to cysteine. Cysteine is metabolized to pyruvate in multiple routes. Methionine is an essential amino acid, which animals cannot synthesize. In bacteria and plants, methionine is synthesized from aspartate. S-Adenosylmethionine (SAM), synthesized from methionine and ATP, is a methyl group donor in many important transfer reactions including DNA methylation for regulation of gene expression. SAM may also be used to regenerate methionine in the methionine salvage pathway.

Modules complete in this genome:
  Cysteine biosynthesis, serine => cysteine (M00021)
  Methionine biosynthesis, aspartate => homoserine => methionine (M00017)

Related pathways:
  Glycolysis / Gluconeogenesis; Alanine, aspartate and glutamate metabolism; Glycine, serine and threonine metabolism; Valine, leucine and isoleucine biosynthesis; Taurine and hypotaurine metabolism; Glutathione metabolism; Pyruvate metabolism; Propanoate metabolism; Pantothenate and CoA biosynthesis; Terpenoid backbone biosynthesis; Sulfur metabolism
